Tetracycline biosynthesis in Marinobacter hydrocarbonoclasticus ATCC 49840
Subsystem of Path2Models BMID000000142542, a genome-scale metabolic model of Marinobacter hydrocarbonoclasticus ATCC 49840. It holds 1 reaction and 4 genes.
The model assigns no subsystems; reactions are grouped by the KEGG pathway of their KEGG reaction, so a group may be only a fragment of its pathway. Arrows are two-way because the pipeline did not curate directions.

- H(+) + malonyl-CoA(5-) + ADP + phosphate <-> acetyl-CoA(4-) + ATP + bicarbonate in the intracellular. Acetyl-CoA:carbon-dioxide ligase (ADP-forming) (EC 6.4.1.2), encoded by accD [MARHY1730] or accA [MARHY2371] or accB [MARHY3327] or accC [MARHY3328]. KEGG R00742.